Path2Models BMID000000141585: Fatty acid biosynthesis
Organism: Corynebacterium pseudotuberculosis 316
44 reactions and 5 genes.
The model assigns no subsystems; reactions are grouped by the KEGG pathway of their KEGG reaction, so a group may be only a fragment of its pathway. Arrows are two-way because the pipeline did not curate directions.

reaction | equation | compartment | EC | gene rule | PMID
acetyl-CoA:[acyl-carrier-protein] S-acetyltransferase | CoA + acetyl-[acyl-carrier protein] <-> acetyl-CoA(4-) + holo-[acyl-carrier protein] | intracellular | 2.3.1.179, 2.3.1.180, 2.3.1.38, 2.3.1.41, 2.3.1.85, 2.3.1.86 | Cp316_1693 | -
Acyl-[acyl-carrier-protein]:malonyl-[acyl-carrier-protein] C-acyltransferase (decarboxylating) | acetyl-[acyl-carrier protein] + carboxyacetyl-[acyl-carrier protein] <-> acetoacetyl-[acyl-carrier protein] + CO(2) + holo-[acyl-carrier protein] | intracellular | 2.3.1.179, 2.3.1.180, 2.3.1.41, 2.3.1.85, 2.3.1.86 | Cp316_1693 | -
butyryl-[acyl-carrier protein]:malonyl-[acyl-carrier-protein] C-acyltransferase (decarboxylating) | CO(2) + 3-Oxohexanoyl-[acp] + holo-[acyl-carrier protein] <-> carboxyacetyl-[acyl-carrier protein] + Butyryl-[acp] | intracellular | 2.3.1.179, 2.3.1.180, 2.3.1.41, 2.3.1.85, 2.3.1.86 | Cp316_1693 | -
Butyryl-[acyl-carrier protein]:malonyl-CoA C-acyltransferase(decarboxylating, oxoacyl- and enoyl-reducing) | H(+) + NADH(2-) + But-2-enoyl-[acyl-carrier protein] <-> Butyryl-[acp] + NAD(+) | intracellular | 1.3.1.9, 2.3.1.86 | Cp316_1693 | -
Butyryl-[acyl-carrier protein]:malonyl-CoA C-acyltransferase(decarboxylating, oxoacyl- and enoyl-reducing and thioester-hydrolysing) | H(+) + But-2-enoyl-[acyl-carrier protein] + NADPH <-> Butyryl-[acp] + NADP(+) | intracellular | 1.3.1.10 | Cp316_1693 | -
(3R)-3-Hydroxybutanoyl-[acyl-carrier protein]:NADP+ oxidoreductase | H(+) + acetoacetyl-[acyl-carrier protein] + NADPH <-> NADP(+) + (3R)-3-Hydroxybutanoyl-[acyl-carrier protein] | intracellular | 1.1.1.100, 2.3.1.85, 2.3.1.86 | Cp316_1693 | -
(3R)-3-Hydroxybutanoyl-[acyl-carrier-protein] hydro-lyase | H2O + But-2-enoyl-[acyl-carrier protein] <-> (3R)-3-Hydroxybutanoyl-[acyl-carrier protein] | intracellular | 4.2.1.58, 4.2.1.59 | Cp316_1693 | -
(3R)-3-Hydroxyhexanoyl-[acyl-carrier-protein]:NADP+ oxidoreductase | H(+) + 3-Oxohexanoyl-[acp] + NADPH <-> (R)-3-Hydroxyhexanoyl-[acp] + NADP(+) | intracellular | 1.1.1.100, 2.3.1.85, 2.3.1.86 | Cp316_1693 | -
(3R)-3-Hydroxybutanoyl-[acyl-carrier-protein] hydro-lyase | H2O + trans-Hex-2-enoyl-[acp] <-> (R)-3-Hydroxyhexanoyl-[acp] | intracellular | 2.3.1.85, 2.3.1.86, 4.2.1.58, 4.2.1.59 | Cp316_1693 | -
(3R)-3-Hydroxyoctanoyl-[acyl-carrier-protein]:NADP+ oxidoreductase | H(+) + 3-Oxooctanoyl-[acp] + NADPH <-> (3R)-3-Hydroxyoctanoyl-[acyl-carrier protein] + NADP(+) | intracellular | 1.1.1.100, 2.3.1.85, 2.3.1.86 | Cp316_1693 | -
(3R)-3-Hydroxybutanoyl-[acyl-carrier-protein] hydro-lyase | H2O + trans-Oct-2-enoyl-[acp] <-> (3R)-3-Hydroxyoctanoyl-[acyl-carrier protein] | intracellular | 2.3.1.85, 2.3.1.86, 4.2.1.58, 4.2.1.59, 4.2.1.61 | Cp316_1693 | -
(3R)-3-Hydroxydecanoyl-[acyl-carrier-protein]:NADP+ oxidoreductase | H(+) + 3-Oxodecanoyl-[acp] + NADPH <-> (3R)-3-Hydroxydecanoyl-[acyl-carrier protein] + NADP(+) | intracellular | 1.1.1.100, 2.3.1.85, 2.3.1.86 | Cp316_1693 | -
(3R)-3-Hydroxybutanoyl-[acyl-carrier-protein] hydro-lyase | H2O + trans-Dec-2-enoyl-[acp] <-> (3R)-3-Hydroxydecanoyl-[acyl-carrier protein] | intracellular | 2.3.1.85, 2.3.1.86, 4.2.1.58, 4.2.1.59, 4.2.1.60, 4.2.1.61 | Cp316_1693 | -
(3R)-3-Hydroxytetradecanoyl-[acyl-carrier-protein]:NADP+ oxidoreductase | H(+) + 3-Oxotetradecanoyl-[acp] + NADPH <-> (3R)-3-Hydroxytetradecanoyl-[acyl-carrier protein] + NADP(+) | intracellular | 1.1.1.100, 2.3.1.85, 2.3.1.86 | Cp316_1693 | -
(3R)-3-Hydroxypalmitoyl-[acyl-carrier-protein] hydro-lyase | H2O + trans-Tetradec-2-enoyl-[acp] <-> (3R)-3-Hydroxytetradecanoyl-[acyl-carrier protein] | intracellular | 2.3.1.85, 2.3.1.86, 4.2.1.59, 4.2.1.61 | Cp316_1693 | -
(3R)-3-Hydroxypalmitoyl-[acyl-carrier-protein]:NADP+ oxidoreductase | H(+) + 3-oxopalmitoyl-[acyl-carrier protein] + NADPH <-> (3R)-3-Hydroxypalmitoyl-[acyl-carrier protein] + NADP(+) | intracellular | 1.1.1.100, 2.3.1.85, 2.3.1.86 | Cp316_1693 | -
(3R)-3-Hydroxypalmitoyl-[acyl-carrier-protein] hydro-lyase | H2O + trans-Hexadec-2-enoyl-[acp] <-> (3R)-3-Hydroxypalmitoyl-[acyl-carrier protein] | intracellular | 2.3.1.85, 2.3.1.86, 4.2.1.59, 4.2.1.61 | Cp316_1693 | -
(3R)-3-Hydroxydodecanoyl-[acyl-carrier-protein]:NADP+ oxidoreductase | H(+) + 3-Oxododecanoyl-[acp] + NADPH <-> (R)-3-Hydroxydodecanoyl-[acp] + NADP(+) | intracellular | 1.1.1.100, 2.3.1.85, 2.3.1.86 | Cp316_1693 | -
(3R)-3-Hydroxybutanoyl-[acyl-carrier-protein] hydro-lyase | H2O + trans-Dodec-2-enoyl-[acp] <-> (R)-3-Hydroxydodecanoyl-[acp] | intracellular | 2.3.1.85, 2.3.1.86, 4.2.1.58, 4.2.1.59, 4.2.1.60, 4.2.1.61 | Cp316_1693 | -
R07763 | H(+) + 3-Oxostearoyl-[acp] + NADPH <-> 3-Hydroxyoctadecanoyl-[acp] + NADP(+) | intracellular | 1.1.1.100 | Cp316_1693 | -
R07764 | H2O + (2E)-Octadecenoyl-[acp] <-> 3-Hydroxyoctadecanoyl-[acp] | intracellular | 4.2.1.134 | Cp316_1693 | -
Hexadecanoyl-[acyl-carrier protein:malonyl-CoA C-acyltransferase(decarboxylating, oxoacyl- and enoyl-reducing and thioester-hydrolysing) | H(+) + trans-Hexadec-2-enoyl-[acp] + NADPH <-> NADP(+) + palmitoyl-[acyl-carrier protein] | intracellular | 1.3.1.10, 2.3.1.85 | Cp316_1693 | -
Hexadecanoyl-[acyl-carrier protein]:malonyl-CoA C-acyltransferase(decarboxylating, oxoacyl- and enoyl-reducing) | H(+) + NADH(2-) + trans-Hexadec-2-enoyl-[acp] <-> NAD(+) + palmitoyl-[acyl-carrier protein] | intracellular | 1.3.1.9, 2.3.1.86 | Cp316_1693 | -
R07762 | CO(2) + 3-Oxostearoyl-[acp] + holo-[acyl-carrier protein] <-> carboxyacetyl-[acyl-carrier protein] + palmitoyl-[acyl-carrier protein] | intracellular | 2.3.1.179, 2.3.1.199, 2.3.1.41 | Cp316_1693 | -
Oleoyl-[acyl-carrier protein] hydrolase | H2O + palmitoyl-[acyl-carrier protein] <-> H(+) + palmitate + holo-[acyl-carrier protein] | intracellular | 2.3.1.85, 3.1.2.14 | Cp316_1693 | -
hexanoyl-[acyl-carrier protein]:malonyl-[acyl-carrier-protein] C-acyltransferase (decarboxylating) | CO(2) + 3-Oxooctanoyl-[acp] + holo-[acyl-carrier protein] <-> carboxyacetyl-[acyl-carrier protein] + Hexanoyl-[acp] | intracellular | 2.3.1.179, 2.3.1.180, 2.3.1.41, 2.3.1.85, 2.3.1.86 | Cp316_1693 | -
Hexanoyl-[acyl-carrier protein]:malonyl-CoA C-acyltransferase(decarboxylating, oxoacyl- and enoyl-reducing) | H(+) + NADH(2-) + trans-Hex-2-enoyl-[acp] <-> Hexanoyl-[acp] + NAD(+) | intracellular | 1.3.1.9, 2.3.1.86 | Cp316_1693 | -
Hexanoyl-[acyl-carrier protein]:oxoacyl- and enoyl-reducing and thioester-hydrolysing) | H(+) + trans-Hex-2-enoyl-[acp] + NADPH <-> Hexanoyl-[acp] + NADP(+) | intracellular | 1.3.1.10, 2.3.1.85 | Cp316_1693 | -
Tetradecanoyl-[acyl-carrier protein]:malonyl-CoA C-acyltransferase(decarboxylating, oxoacyl- and enoyl-reducing and thioester-hydrolysing) | H(+) + trans-Tetradec-2-enoyl-[acp] + NADPH <-> NADP(+) + myristoyl-[acyl-carrier protein] | intracellular | 1.3.1.10, 2.3.1.85 | Cp316_1693 | -
Tetradecanoyl-[acyl-carrier protein]:malonyl-[acyl-carrier-protein] C-acyltransferase (decarboxylating) | CO(2) + 3-oxopalmitoyl-[acyl-carrier protein] + holo-[acyl-carrier protein] <-> carboxyacetyl-[acyl-carrier protein] + myristoyl-[acyl-carrier protein] | intracellular | 2.3.1.179, 2.3.1.180, 2.3.1.41, 2.3.1.85, 2.3.1.86 | Cp316_1693 | -
Octanoyl-[acyl-carrier protein]:malonyl-[acyl-carrier-protein] C-acyltransferase (decarboxylating) | CO(2) + 3-Oxodecanoyl-[acp] + holo-[acyl-carrier protein] <-> carboxyacetyl-[acyl-carrier protein] + octanoyl-[acyl-carrier protein] | intracellular | 2.3.1.179, 2.3.1.180, 2.3.1.41, 2.3.1.85, 2.3.1.86 | Cp316_1693 | -
Decanoyl-[acyl-carrier protein]:malonyl-[acyl-carrier-protein] C-acyltransferase (decarboxylating) | CO(2) + 3-Oxododecanoyl-[acp] + holo-[acyl-carrier protein] <-> decanoyl-[acyl-carrier protein] + carboxyacetyl-[acyl-carrier protein] | intracellular | 2.3.1.179, 2.3.1.180, 2.3.1.41, 2.3.1.85, 2.3.1.86 | Cp316_1693 | -
Decanoyl-[acyl-carrier protein]:malonyl-CoA C-acyltransferase(decarboxylating, oxoacyl- and enoyl-reducing) | H(+) + NADH(2-) + trans-Dec-2-enoyl-[acp] <-> decanoyl-[acyl-carrier protein] + NAD(+) | intracellular | 1.3.1.9, 2.3.1.86 | Cp316_1693 | -
Decanoyl-[acyl-carrier protein]:malonyl-CoA C-acyltransferase(decarboxylating, oxoacyl- and enoyl-reducing and thioester-hydrolysing) | H(+) + trans-Dec-2-enoyl-[acp] + NADPH <-> decanoyl-[acyl-carrier protein] + NADP(+) | intracellular | 1.3.1.10, 2.3.1.85 | Cp316_1693 | -
Dodecanoyl-[acyl-carrier protein]: malonyl-CoA C-acyltransferase(decarboxylating, oxoacyl- and enoyl-reducing and thioester-hydrolysing) | H(+) + trans-Dodec-2-enoyl-[acp] + NADPH <-> NADP(+) + a dodecanoyl-[acp] | intracellular | 1.3.1.10, 2.3.1.85 | Cp316_1693 | -
dodecanoyl-[acyl-carrier-protein]:malonyl-[acyl-carrier-protein] C-acyltransferase (decarboxylating) | CO(2) + 3-Oxotetradecanoyl-[acp] + holo-[acyl-carrier protein] <-> carboxyacetyl-[acyl-carrier protein] + a dodecanoyl-[acp] | intracellular | 2.3.1.179, 2.3.1.180, 2.3.1.41, 2.3.1.85, 2.3.1.86 | Cp316_1693 | -
Dodecanoyl-[acyl-carrier protein]:malonyl-CoA C-acyltransferase(decarboxylating, oxoacyl- and enoyl-reducing) | H(+) + NADH(2-) + trans-Dodec-2-enoyl-[acp] <-> a dodecanoyl-[acp] + NAD(+) | intracellular | 1.3.1.9, 2.3.1.86 | Cp316_1693 | -
Octanoyl-[acyl-carrier protein]:malonyl-CoA C-acyltransferase(decarboxylating, oxoacyl- and enoyl-reducing) | H(+) + NADH(2-) + trans-Oct-2-enoyl-[acp] <-> NAD(+) + octanoyl-[acyl-carrier protein] | intracellular | 1.3.1.9, 2.3.1.86 | Cp316_1693 | -
Tetradecanoyl-[acyl-carrier protein]:malonyl-CoA C-acyltransferase(decarboxylating, oxoacyl- and enoyl-reducing) | H(+) + NADH(2-) + trans-Tetradec-2-enoyl-[acp] <-> myristoyl-[acyl-carrier protein] + NAD(+) | intracellular | 1.3.1.9, 2.3.1.86 | Cp316_1693 | -
R07765 | H(+) + NADH(2-) + (2E)-Octadecenoyl-[acp] <-> Octadecanoyl-[acyl-carrier protein] + NAD(+) | intracellular | 1.3.1.93 | Cp316_1693 | -
R08163 | stearate + holo-[acyl-carrier protein] <-> Octadecanoyl-[acyl-carrier protein] + H2O | intracellular | 3.1.2.14 | Cp316_1693 | -
Octanoyl-[acyl-carrier protein]:malonyl-CoA C-acyltransferase(decarboxylating, oxoacyl- and enoyl-reducing and thioester-hydrolysing) | H(+) + trans-Oct-2-enoyl-[acp] + NADPH <-> NADP(+) + octanoyl-[acyl-carrier protein] | intracellular | 1.3.1.10, 2.3.1.85 | Cp316_1693 | -
Palmitate:CoA ligase (AMP-forming) | diphosphate(3-) + AMP + palmitoyl-CoA <-> palmitate + CoA + ATP | intracellular | 6.2.1.12, 6.2.1.3 | Cp316_0265 or Cp316_1574 | -
Acetyl-CoA:carbon-dioxide ligase (ADP-forming) | H(+) + malonyl-CoA(5-) + ADP + phosphate <-> acetyl-CoA(4-) + ATP + bicarbonate | intracellular | 6.4.1.2 | Cp316_0627 or Cp316_0500 | -

Genes: Cp316_1693, Cp316_0265, Cp316_1574, Cp316_0627, Cp316_0500